Beta-alanine metabolism in Lachnoclostridium nov ERR2221159
Subsystem of AGORA2 Lachnoclostridium nov ERR2221159, a genome-scale metabolic model of Lachnoclostridium nov ERR2221159, version 2.01. It holds 3 reactions and 5 genes.
Reactions are grouped by the subsystem they have in other AGORA2 strains.

1. Aminobutyraldehyde Dehydrogenase (ABUTD), EC 1.2.1.-, 1.2.1.19, 1.2.1.3
   4-Aminobutanal + H2O + NAD+ → 4-Aminobutanoate + 2 H+ + NADH  (cytoplasm)
   Genes: ERR2221159.contigs.RAST.CDS.4086 or ERR2221159.contigs.RAST.CDS.2907 or ERR2221159.contigs.RAST.CDS.336 or ERR2221159.contigs.RAST.CDS.4487 or ERR2221159.contigs.RAST.CDS.4087
   Rhea 19108; KEGG R02549; MetaNetX MNXR95191

2. 4-Aminobutyraldehyde:nad[c]+ oxidoreductase (ABUTR), EC 1.2.1.3
   4-Aminobutanal + H2O + NADP+ ⇌ 4-Aminobutanoate + 2 H+ + NADPH  (cytoplasm)
   Genes: ERR2221159.contigs.RAST.CDS.2907 or ERR2221159.contigs.RAST.CDS.4086 or ERR2221159.contigs.RAST.CDS.4087 or ERR2221159.contigs.RAST.CDS.4487 or ERR2221159.contigs.RAST.CDS.336
   MetaNetX MNXR14923

3. Beta-Aminopropion Aldehyde:NAD+ Oxidoreductase (BAMPPALDOX)
   beta-Aminopropion aldehyde + H2O + NAD+ → beta-alanine + 2 H+ + NADH  (cytoplasm)
   Genes: ERR2221159.contigs.RAST.CDS.2907 or ERR2221159.contigs.RAST.CDS.4086 or ERR2221159.contigs.RAST.CDS.4087 or ERR2221159.contigs.RAST.CDS.4487 or ERR2221159.contigs.RAST.CDS.336
   MetaNetX MNXR95891

Genes: ERR2221159.contigs.RAST.CDS.4086, ERR2221159.contigs.RAST.CDS.2907, ERR2221159.contigs.RAST.CDS.336, ERR2221159.contigs.RAST.CDS.4487, ERR2221159.contigs.RAST.CDS.4087